One subsystem of Klebsiella_oxytoca_Metacyc (JunGeng/Microbiota-D3), a genome-scale metabolic model of Klebsiella oxytoca: 4 reactions and 14 genes.

- ethanol + NAD+ <=> acetaldehyde + NADH + H+ in the system. alcohol dehydrogenase;ethanol dehydrogenase;NAD-dependent alcohol dehydrogenase;ethanol:NAD+ oxidoreductase (EC 1.1.1.1), encoded by WP_004120604.1 or WP_004132197.1 or WP_047724627.1.
- acetaldehyde + CoA + NAD+ <=> acetyl-CoA + NADH + H+ in the system. acetaldehyde dehydrogenase (acylating);acetaldehyde dehydrogenase (acetylating);acylating aldehyde dehydrogenase (EC 1.2.1.10), encoded by WP_004132197.1 or WP_025106624.1 or WP_025108198.1 or WP_047724627.1.
- acetyl-CoA + phosphate <=> acetyl phosphate + CoA in the system. phosphate acetyltransferase;phosphotransacetylase (EC 2.3.1.8), encoded by WP_014226641.1 or WP_014230257.1 or WP_032750862.1 or WP_047724633.1.
- acetate + ATP <=> acetyl phosphate + ADP in the system. acetate kinase (EC 2.7.2.1), encoded by WP_004123156.1 or WP_004852102.1 or WP_009654912.1 or WP_014230335.1 or WP_014839416.1.

Subsystem: acetylene degradation